One subsystem of Cupriavidus_1 (cgj-tang/MAMBO_MCMC_run), a genome-scale metabolic model of an organism or community that the file does not name: 3 reactions and 5 genes.
The model file names no subsystems; reactions are grouped by the subsystem or pathway that their identifiers have in BiGG, VMH, KEGG or MetaCyc, so a group may be only a fragment of its pathway.

- 3-phosphoadenylylsulfate + trdrd <=> Adenosine 3-5-bisphosphate + Sulfite + trdox in the cytosol_0. adenosine 3',5'-bisphosphate,sulfite:oxidized-thioredoxin oxidoreductase (EC 1.8.4.8), encoded by (kb|g.1152.peg.2213) and (kb|g.1152.peg.2213).
- 3 H2O + 3 NADP + H2S <=> 3 NADPH + 4 H+ + Sulfite in the cytosol_0. hydrogen-sulfide:NADP+ oxidoreductase (EC 1.8.1.2, 1.8.2.2), encoded by ((kb|g.1152.peg.2085) or (kb|g.1152.peg.1102)) and unknown gene.
- O2 + FMNH2 + methanesulfonate => H2O + FMN + Formaldehyde + Sulfite in the cytosol_0. FMNH2-dependent monooxygenase (methanesulfonate) (EC 1.14.14.34), encoded by (kb|g.1152.peg.1142) or (kb|g.1152.peg.5033).

Subsystem: Sulfur metabolism